AGORA2 Salmonella enterica subsp enterica serovar Montevideo str 366867: Propanoate metabolism
Organism: Salmonella enterica subsp enterica serovar Montevideo str 366867
16 reactions and 37 genes.

- (S)-propane-1,2-diol -> Water + Propanal in the cytosol. S Propane 1 2 diol dehydratase (EC 4.2.1.28), encoded by (WP_001256884.1 or SEEM867_RS00820) or (WP_001090597.1 or SEEM867_RS00810) or (SEEM867_RS00815 or WP_000405048.1). MetaNetX MNXR7633.
- 2-Hydroxybutyrate + Nicotinamide adenine dinucleotide <-> 2-Oxobutanoate + proton + Nicotinamide adenine dinucleotide - reduced in the cytosol. 2-Hydroxybutyrate:NAD+ Oxidoreductase (EC 1.1.1.27), encoded by SEEM867_RS05240. Rhea 36374; KEGG R01000; MetaNetX MNXR94796.
- 2-Oxobutanoate + Coenzyme A -> Formate + Propanoyl-CoA in the cytosol. 2-Oxobutanoate formate lyase (EC 2.3.1.54), encoded by (SEEM867_RS12550 or SEEM867_RS21275 or SEEM867_RS12995) or SEEM867_RS21275. MetaNetX MNXR3938.
- Water + Oxaloacetate + Propanoyl-CoA -> 2-methylcitrate(3-) + Coenzyme A + proton in the cytosol. 2-Methylcitrate Synthase (EC 2.3.3.5), encoded by (SEEM867_RS01565 or WP_001285878.1) or SEEM867_RS13995. Rhea 23783; KEGG R00931; MetaNetX MNXR101417.
- 2-methylcitrate(3-) -> (Z)-but-2-ene-1,2,3-tricarboxylate + Water in the cytosol. 2-methylcitrate dehydratase (EC 4.2.1.79), encoded by WP_000107081.1 or SEEM867_RS01570. MetaNetX MNXR33677.
- (Z)-but-2-ene-1,2,3-tricarboxylate + Water -> (2S,3R)-3-hydroxybutane-1,2,3-tricarboxylate in the cytosol. 2-methylisocitrate dehydratase (EC 4.2.1.99), no gene assigned.
- (2S,3R)-3-hydroxybutane-1,2,3-tricarboxylate <-> Pyruvate + Succinate in the cytosol. methylisocitrate lyase (EC 4.1.3.30), encoded by SEEM867_RS01560 or WP_000052223.1. MetaNetX MNXR3442.
- Malonyl-CoA + Pyruvate <-> Acetyl-CoA + Oxaloacetate in the cytosol. Malonyl CoA pyruvate carboxytransferase, encoded by SEEM867_RS15350. MetaNetX MNXR14578.
- (S)-methylmalonyl-CoA(5-) + Pyruvate <-> Oxaloacetate + Propanoyl-CoA in the cytosol. S 2 Methyl 3 oxopropanoyl CoA pyruvate carboxyltransferase, encoded by SEEM867_RS15350. MetaNetX MNXR84576.
- hydrogenphosphate + Propanoyl-CoA -> Coenzyme A + Propanoyl phosphate in the cytosol. Phosphate acetyltransferase (EC 2.3.1.8), encoded by SEEM867_RS02940 or WP_000086692.1 or WP_000582934.1. MetaNetX MNXR4501.
- ADP + Propanoyl phosphate <-> ATP + Propionate in the cytosol. Propionate kinase (EC 2.7.2.1), encoded by (SEEM867_RS02935 or WP_000120646.1 or SEEM867_RS21280 or WP_000095689.1) or (SEEM867_RS21280 or WP_001001855.1) or SEEM867_RS00735 or (SEEM867_RS21280 or WP_001001855.1). MetaNetX MNXR4375.
- ATP + Coenzyme A + Propionate -> ADP + hydrogenphosphate + Propanoyl-CoA in the cytosol. Acetate Coenzyme A Ligase (ADP-Forming) (EC 6.2.1.13), encoded by (SEEM867_RS01575 or WP_000010208.1) and (SEEM867_RS14355 or WP_000083873.1). MetaNetX MNXR95221.
- ATP + Coenzyme A + Propionate -> AMP + Propanoyl-CoA + Diphosphate in the cytosol. Acetyl Coenzyme A Synthase (Propionate) (EC 6.2.1.17), encoded by SEEM867_RS01575 or WP_000010208.1. MetaNetX MNXR95222.
- 3-hydroxypropionate + Nicotinamide adenine dinucleotide <-> proton + 3-oxopropanoate + Nicotinamide adenine dinucleotide - reduced in the cytosol. 3-Hydroxypropionate Dehydrogenase (EC 1.1.1.59), encoded by SEEM867_RS09980. MetaNetX MNXR161.
- Coenzyme A + 3-oxopropanoate + Nicotinamide adenine dinucleotide phosphate <-> proton + Malonyl-CoA + Nicotinamide adenine dinucleotide phosphate - reduced in the cytosol. 3-Oxopropanoate:NADP+ oxidoreductase (decarboxylating, CoA-acetylating), encoded by WP_000799940.1 or WP_001289142.1 or SEEM867_RS04365. MetaNetX MNXR8994.
- Acetoacetate + ATP + Coenzyme A -> Acetoacetyl-CoA + AMP + Diphosphate in the cytosol. Acetoacetyl Coenzyme A:Acetate Coa-Transferase (EC 6.2.1.16), encoded by (WP_000758418.1 or SEEM867_RS18740) and unknown gene. Rhea 16120; KEGG R01357; MetaNetX MNXR95136.